One subsystem of KBase model GCF_001402875.1, a genome-scale metabolic model of Blastochloris viridis: 6 reactions and 11 genes.
The model file names no subsystems; reactions are grouped by the subsystem or pathway that their identifiers have in BiGG, VMH, KEGG or MetaCyc, so a group may be only a fragment of its pathway.

1. 3-Oxopropanoate:NAD+ oxidoreductase (decarboxylating, CoA-acetylating), EC 1.2.1.18, 1.2.1.27
   NAD + CoA + 3-Oxopropanoate ⇌ NADH + CO2 + Acetyl-CoA  (cytosol)
   Genes: BVIR_RS04100
   KEGG R00705

2. L-Alanine:3-oxopropanoate aminotransferase, EC 2.6.1.18
   L-Alanine + 3-Oxopropanoate ⇌ Pyruvate + beta-Alanine  (cytosol)
   Genes: BVIR_RS09240 and BVIR_RS13200
   KEGG R00907

3. 3-aminopropanal:NAD+ oxidoreductase, EC 1.2.1.-, 1.2.1.19, 1.2.1.3
   NADH + 2 H+ + beta-Alanine ⇌ H2O + NAD + 3-Aminopropanal  (cytosol)
   Genes: BVIR_RS05510 and BVIR_RS09555
   KEGG R00904

4. (R)-Pantoate:beta-alanine ligase (AMP-forming), EC 6.3.2.1
   ATP + beta-Alanine + Pantoate → PPi + AMP + 2 H+ + PAN  (cytosol)
   Genes: BVIR_RS07055
   KEGG R02473

5. 3-Hydroxypropionyl-CoA hydro-lyase, EC 4.2.1.116, 4.2.1.17
   3-Hydroxypropanoyl-CoA ⇌ H2O + Acrylyl-CoA  (cytosol)
   Genes: BVIR_RS15470 and BVIR_RS08185 and BVIR_RS06555 and BVIR_RS10740
   KEGG R03045

6. L-aspartate 1-carboxy-lyase (beta-alanine-forming), EC 4.1.1.11, 4.1.1.15
   L-Aspartate + H+ → CO2 + beta-Alanine  (cytosol)
   Genes: BVIR_RS02070
   KEGG R00489

Genes: BVIR_RS04100, BVIR_RS09240, BVIR_RS13200, BVIR_RS15470, BVIR_RS08185, BVIR_RS06555, BVIR_RS10740, BVIR_RS02070, BVIR_RS05510, BVIR_RS09555, BVIR_RS07055

Subsystem: beta-Alanine metabolism